Valine, leucine, and isoleucine metabolism in Pseudomonas putida KT2440
Subsystem of lb-wt_transition_phaseContext_Model (extrevaro/e-merlin), a genome-scale metabolic model of Pseudomonas putida KT2440. It holds 20 reactions and 18 genes.
The model file names no subsystems; reactions are grouped by the subsystem or pathway that their identifiers have in BiGG, VMH, KEGG or MetaCyc, so a group may be only a fragment of its pathway.

1. 3-hydroxyisobutyrate dehydrogenase (HIBDkt), EC 1.1.1.35
   3-Hydroxy-2-methylpropanoate + NAD+ -> H+ + (S)-Methylmalonate semialdehyde + NADH  (cytosol)
   Genes: PP_4666

2. L 3 aminoisobutyrate transaminase (3AIBT2)
   L-Alanine + (S)-Methylmalonate semialdehyde <-> L-3-Amino-isobutanoate + Pyruvate  (cytosol)
   Genes: PP_0596

3. 2-aceto-2-hydroxybutanoate synthase (ACHBS), EC 2.2.1.6
   2-Oxobutanoate + H+ + Pyruvate -> (S)-2-Aceto-2-hydroxybutanoate + CO2  (cytosol)
   Genes: PP_4679 and PP_4680

4. Ketol-acid reductoisomerase (2-Acetolactate) (KARA2), EC 1.1.1.86
   (S)-2-Aceto-2-hydroxybutanoate + H+ + NADPH <-> (R)-2,3-Dihydroxy-3-methylpentanoate + NADP+  (cytosol)
   Genes: PP_4678

5. Dihydroxy-acid dehydratase (2,3-dihydroxy-3-methylpentanoate) (DHAD2), EC 4.2.1.9
   (R)-2,3-Dihydroxy-3-methylpentanoate -> (S)-3-Methyl-2-oxopentanoate + H2O  (cytosol)
   Genes: PP_5128

6. Valine dehydrogenase (ILEDHr_1)
   H2O + NAD+ + L-Isoleucine <-> (S)-3-Methyl-2-oxopentanoate + H+ + NADH + Ammonium  (cytosol)
   Genes: PP_4617

7. Isoleucine transaminase (ILETA), EC 2.6.1.42
   2-Oxoglutarate + L-Isoleucine <-> (S)-3-Methyl-2-oxopentanoate + L-Glutamate  (cytosol)
   Genes: PP_3511

8. Leucine transaminase (LEUTA), EC 2.6.1.42, 2.6.1.6, 2.6.1.67
   2-Oxoglutarate + L-Leucine <-> 4-Methyl-2-oxopentanoate + L-Glutamate  (cytosol)
   Genes: PP_3511

9. L leucine dehydrogenase (LLEUDr), EC 1.4.1.9
   L-Leucine + H2O + NAD+ <-> 4-Methyl-2-oxopentanoate + H+ + NADH + Ammonium  (cytosol)
   Genes: PP_4617

10. Valine transaminase (VALTA), EC 2.6.1.42, 2.6.1.6
   2-Oxoglutarate + L-Valine <-> 3-Methyl-2-oxobutanoate + L-Glutamate  (cytosol)
   Genes: PP_3511

11. 2-isopropylmalate synthase (IPPS), EC 2.3.3.13
   3-Methyl-2-oxobutanoate + Acetyl-CoA + H2O -> 3-Carboxy-3-hydroxy-4-methylpentanoate + CoA + H+  (cytosol)
   Genes: PP_1025

12. 2-isopropylmalate hydratase (IPPMIb), EC 4.2.1.33
   2-Isopropylmaleate + H2O <-> 3-Carboxy-3-hydroxy-4-methylpentanoate  (cytosol)
   Genes: PP_1985 and PP_1986

13. Valine dehydrogenase (VALDHr), EC 1.4.1.23, 1.4.1.9
   H2O + NAD+ + L-Valine <-> 3-Methyl-2-oxobutanoate + H+ + NADH + Ammonium  (cytosol)
   Genes: PP_4617

14. Acetolactate synthase (ACLS), EC 2.2.1.6
   H+ + 2 Pyruvate -> (S)-2-Acetolactate + CO2  (cytosol)
   Genes: PP_1157 or PP_3365 or (PP_4679 and PP_4680)

15. Ketol-acid reductoisomerase (2,3-dihydroxy-3-methylbutanoate) (KARA1), EC 1.1.1.383, 1.1.1.86
   (R)-2,3-Dihydroxy-3-methylbutanoate + NADP+ <-> (S)-2-Acetolactate + H+ + NADPH  (cytosol)
   Genes: PP_4678

16. 3-isopropylmalate dehydrogenase (IPMD), EC 1.1.1.85
   3-Carboxy-2-hydroxy-4-methylpentanoate + NAD+ -> 3-Carboxy-4-methyl-2-oxopentanoate + H+ + NADH  (cytosol)
   Genes: PP_1988

17. 3-isopropylmalate dehydratase (IPPMIa), EC 4.2.1.33
   3-Carboxy-2-hydroxy-4-methylpentanoate <-> 2-Isopropylmaleate + H2O  (cytosol)
   Genes: PP_1985 and PP_1986

18. Isovaleryl CoA synthetase (IVCS)
   3-Methylbutanoic acid + ATP C10H12N5O13P3 + CoA -> AMP C10H12N5O7P + Isovaleryl-CoA + Diphosphate  (cytosol)
   Genes: PP_4063

19. Dihydroxy-acid dehydratase (2,3-dihydroxy-3-methylbutanoate) (DHAD1_copy2), EC 4.2.1.9
   (R)-2,3-Dihydroxy-3-methylbutanoate -> 3-Methyl-2-oxobutanoate + H2O  (cytosol)
   Genes: PP_5128

20. L-threonine deaminase (THRD_L), EC 4.3.1.19
   L-Threonine -> 2-Oxobutanoate + Ammonium  (cytosol)
   Genes: PP_3446 or PP_4430 or PP_5149